RBA model of The Consensus Genome-Scale Metabolic Model of Yeast (SchubertP/DeleteriousGenes): Reactions with no subsystem (part 69 of 84)
Organism: Saccharomyces cerevisiae S288C
5178 reactions and 1384 genes.

reaction | equation | compartment | EC | gene rule | PMID
V_EC_GLCt1_iso20: GLCt1_iso20_enzyme concentration (µmol) | macromolecule YOL156W (P54862) [cell envelope] + 204.61 fwd efficiency GLCt1_iso20_enzyme [cytoplasm] → 0.567 compartment density for ce [cell envelope] + 0.567 compartment density for cell [cell] | several | - | HXT11 | -
V_EC_TAGAT_Dt_iso15: TAGAT_Dt_iso15_enzyme concentration (µmol) | macromolecule YOL156W (P54862) [cell envelope] + 45 rev efficiency TAGAT_Dt_iso15_enzyme [cytoplasm] → 0.567 compartment density for ce [cell envelope] + 0.567 compartment density for cell [cell] | several | - | HXT11 | -
V_EC_MANt2_iso13: MANt2_iso13_enzyme concentration (µmol) | macromolecule YOL156W (P54862) [cell envelope] → 0.567 compartment density for ce [cell envelope] + 0.567 compartment density for cell [cell] | several | - | HXT11 | -
V_EC_SRB_Lt_iso13: SRB_Lt_iso13_enzyme concentration (µmol) | macromolecule YOL156W (P54862) [cell envelope] + 45 rev efficiency SRB_Lt_iso13_enzyme [cytoplasm] → 0.567 compartment density for ce [cell envelope] + 0.567 compartment density for cell [cell] | several | - | HXT11 | -
V_EC_GALt2_iso5: GALt2_iso5_enzyme concentration (µmol) | macromolecule YOL156W (P54862) [cell envelope] → 0.567 compartment density for ce [cell envelope] + 0.567 compartment density for cell [cell] | several | - | HXT11 | -
V_EC_FRUt2_iso15: FRUt2_iso15_enzyme concentration (µmol) | macromolecule YOL156W (P54862) [cell envelope] → 0.567 compartment density for ce [cell envelope] + 0.567 compartment density for cell [cell] | several | - | HXT11 | -
PROD_YOL157C: production reaction for YOL157C (µmol) | 0.03 Ala-tRNA(Ala) + 1.178 GTP + 1.767 H2O + 0.005 Cys-tRNA(Cys) + 0.042 Asp-tRNA(Asp) + 0.05 Glu-tRNA(Glu) + 0.036 Phe-tRNA(Phe) + 0.033 Gly-tRNA(Gly) + 0.014 His-tRNA(His) + 0.034 Ile-tRNA(Ile) + 0.044 Lys-tRNA(Lys) + 0.037 Leu-tRNA(Leu) + 0.01 Met-tRNA(Met) + 0.036 Asn-tRNA(Asn) + 0.031 Pro-tRNA(Pro) + 0.012 Gln-tRNA(Gln) + 0.029 Arg-tRNA(Arg) + 0.05 Ser-tRNA(Ser) + 0.028 Thr-tRNA(Thr) + 0.021 Val-tRNA(Val) + 0.02 Trp-tRNA(Trp) + 0.027 Tyr-tRNA(Tyr) + 0.589 ATP → 0.03 tRNA(Ala) + 1.178 GDP + 1.767 phosphate + 2.356 H+ + 0.005 tRNA(Cys) + 0.042 tRNA(Asp) + 0.05 tRNA(Glu) + 0.036 tRNA(Phe) + 0.033 tRNA(Gly) + 0.014 tRNA(His) + 0.034 tRNA(Ile) + 0.044 tRNA(Lys) + 0.037 tRNA(Leu) + 0.01 tRNA(Met) + 0.036 tRNA(Asn) + 0.031 tRNA(Pro) + 0.012 tRNA(Gln) + 0.029 tRNA(Arg) + 0.05 tRNA(Ser) + 0.028 tRNA(Thr) + 0.021 tRNA(Val) + 0.02 tRNA(Trp) + 0.027 tRNA(Tyr) + 0.589 capacity pm_translation + 0.589 ADP + 0.02945 capacity pm_folding + macromolecule YOL157C (Q08295) | cytoplasm | - | - | -
V_EC_r_4319: r_4319_enzyme concentration (µmol) | macromolecule YOL157C (Q08295) [cytoplasm] + 14.832 fwd efficiency r_4319_enzyme [cytoplasm] + 14.832 rev efficiency r_4319_enzyme [cytoplasm] → 0.589 compartment density for c [cytoplasm] + 0.589 compartment density for cell [cell] | several | - | IMA2 | -
V_EC_SUCR: SUCR_enzyme concentration (µmol) | macromolecule YOL157C (Q08295) [cytoplasm] + 40.536 fwd efficiency SUCR_enzyme [cytoplasm] + 40.536 rev efficiency SUCR_enzyme [cytoplasm] → 0.589 compartment density for c [cytoplasm] + 0.589 compartment density for cell [cell] | several | - | IMA2 | -
V_EC_r_4318: r_4318_enzyme concentration (µmol) | macromolecule YOL157C (Q08295) [cytoplasm] + 69.948 fwd efficiency r_4318_enzyme [cytoplasm] + 69.948 rev efficiency r_4318_enzyme [cytoplasm] → 0.589 compartment density for c [cytoplasm] + 0.589 compartment density for cell [cell] | several | - | IMA2 | -
V_EC_r_4338: r_4338_enzyme concentration (µmol) | macromolecule YOL157C (Q08295) [cytoplasm] + 172.566 fwd efficiency r_4338_enzyme [cytoplasm] + 172.566 rev efficiency r_4338_enzyme [cytoplasm] → 0.589 compartment density for c [cytoplasm] + 0.589 compartment density for cell [cell] | several | - | IMA2 | -
PROD_YOL165C: production reaction for YOL165C (µmol) | 0.014 Ala-tRNA(Ala) + 0.286 GTP + 0.429 H2O + 0.001 Cys-tRNA(Cys) + 0.006 Asp-tRNA(Asp) + 0.013 Glu-tRNA(Glu) + 0.007 Phe-tRNA(Phe) + 0.011 Gly-tRNA(Gly) + 0.002 His-tRNA(His) + 0.011 Ile-tRNA(Ile) + 0.012 Lys-tRNA(Lys) + 0.008 Leu-tRNA(Leu) + 0.004 Met-tRNA(Met) + 0.009 Asn-tRNA(Asn) + 0.005 Pro-tRNA(Pro) + 0.003 Gln-tRNA(Gln) + 0.006 Arg-tRNA(Arg) + 0.009 Ser-tRNA(Ser) + 0.007 Thr-tRNA(Thr) + 0.011 Val-tRNA(Val) + 0.001 Trp-tRNA(Trp) + 0.003 Tyr-tRNA(Tyr) + 0.143 ATP → 0.014 tRNA(Ala) + 0.286 GDP + 0.429 phosphate + 0.572 H+ + 0.001 tRNA(Cys) + 0.006 tRNA(Asp) + 0.013 tRNA(Glu) + 0.007 tRNA(Phe) + 0.011 tRNA(Gly) + 0.002 tRNA(His) + 0.011 tRNA(Ile) + 0.012 tRNA(Lys) + 0.008 tRNA(Leu) + 0.004 tRNA(Met) + 0.009 tRNA(Asn) + 0.005 tRNA(Pro) + 0.003 tRNA(Gln) + 0.006 tRNA(Arg) + 0.009 tRNA(Ser) + 0.007 tRNA(Thr) + 0.011 tRNA(Val) + 0.001 tRNA(Trp) + 0.003 tRNA(Tyr) + 0.143 capacity pm_translation + 0.143 ADP + 0.00715 capacity pm_folding + macromolecule YOL165C (Q08361) | cytoplasm | - | - | -
V_EC_r_4178_iso5: r_4178_iso5_enzyme concentration (µmol) | macromolecule YOL165C (Q08361) [cytoplasm] + 12.852 fwd efficiency r_4178_iso5_enzyme [cytoplasm] + 12.852 rev efficiency r_4178_iso5_enzyme [cytoplasm] → 0.143 compartment density for c [cytoplasm] + 0.143 compartment density for cell [cell] | several | - | AAD15 | -
V_EC_r_4175_iso5: r_4175_iso5_enzyme concentration (µmol) | macromolecule YOL165C (Q08361) [cytoplasm] + 15.336 fwd efficiency r_4175_iso5_enzyme [cytoplasm] + 15.336 rev efficiency r_4175_iso5_enzyme [cytoplasm] → 0.143 compartment density for c [cytoplasm] + 0.143 compartment density for cell [cell] | several | - | AAD15 | -
V_EC_r_4176_iso5: r_4176_iso5_enzyme concentration (µmol) | macromolecule YOL165C (Q08361) [cytoplasm] + 13.932 fwd efficiency r_4176_iso5_enzyme [cytoplasm] + 13.932 rev efficiency r_4176_iso5_enzyme [cytoplasm] → 0.143 compartment density for c [cytoplasm] + 0.143 compartment density for cell [cell] | several | - | AAD15 | -
V_EC_4MBZALDH_iso5: 4MBZALDH_iso5_enzyme concentration (µmol) | macromolecule YOL165C (Q08361) [cytoplasm] + 12.852 fwd efficiency 4MBZALDH_iso5_enzyme [cytoplasm] + 12.852 rev efficiency 4MBZALDH_iso5_enzyme [cytoplasm] → 0.143 compartment density for c [cytoplasm] + 0.143 compartment density for cell [cell] | several | - | AAD15 | -
V_EC_BZALDH_iso5: BZALDH_iso5_enzyme concentration (µmol) | macromolecule YOL165C (Q08361) [cytoplasm] + 14.706 fwd efficiency BZALDH_iso5_enzyme [cytoplasm] + 14.706 rev efficiency BZALDH_iso5_enzyme [cytoplasm] → 0.143 compartment density for c [cytoplasm] + 0.143 compartment density for cell [cell] | several | - | AAD15 | -
V_EC_3MBZALDH_iso5: 3MBZALDH_iso5_enzyme concentration (µmol) | macromolecule YOL165C (Q08361) [cytoplasm] + 14.706 fwd efficiency 3MBZALDH_iso5_enzyme [cytoplasm] + 14.706 rev efficiency 3MBZALDH_iso5_enzyme [cytoplasm] → 0.143 compartment density for c [cytoplasm] + 0.143 compartment density for cell [cell] | several | - | AAD15 | -
PROD_YOR002W: production reaction for YOR002W (µmol) | 0.035 Ala-tRNA(Ala) [cytoplasm] + 1.088 GTP [cytoplasm] + 1.632 H2O [cytoplasm] + 0.009 Cys-tRNA(Cys) [cytoplasm] + 0.015 Asp-tRNA(Asp) [cytoplasm] + 0.011 Glu-tRNA(Glu) [cytoplasm] + 0.049 Phe-tRNA(Phe) [cytoplasm] + 0.028 Gly-tRNA(Gly) [cytoplasm] + 0.012 His-tRNA(His) [cytoplasm] + 0.045 Ile-tRNA(Ile) [cytoplasm] + 0.024 Lys-tRNA(Lys) [cytoplasm] + 0.073 Leu-tRNA(Leu) [cytoplasm] + 0.013 Met-tRNA(Met) [cytoplasm] + 0.02 Asn-tRNA(Asn) [cytoplasm] + 0.034 Pro-tRNA(Pro) [cytoplasm] + 0.016 Gln-tRNA(Gln) [cytoplasm] + 0.017 Arg-tRNA(Arg) [cytoplasm] + 0.044 Ser-tRNA(Ser) [cytoplasm] + 0.022 Thr-tRNA(Thr) [cytoplasm] + 0.026 Val-tRNA(Val) [cytoplasm] + 0.016 Trp-tRNA(Trp) [cytoplasm] + 0.035 Tyr-tRNA(Tyr) [cytoplasm] + 0.544 ATP [cytoplasm] → 0.035 tRNA(Ala) [cytoplasm] + 1.088 GDP [cytoplasm] + 1.632 phosphate [cytoplasm] + 2.176 H+ [cytoplasm] + 0.009 tRNA(Cys) [cytoplasm] + 0.015 tRNA(Asp) [cytoplasm] + 0.011 tRNA(Glu) [cytoplasm] + 0.049 tRNA(Phe) [cytoplasm] + 0.028 tRNA(Gly) [cytoplasm] + 0.012 tRNA(His) [cytoplasm] + 0.045 tRNA(Ile) [cytoplasm] + 0.024 tRNA(Lys) [cytoplasm] + 0.073 tRNA(Leu) [cytoplasm] + 0.013 tRNA(Met) [cytoplasm] + 0.02 tRNA(Asn) [cytoplasm] + 0.034 tRNA(Pro) [cytoplasm] + 0.016 tRNA(Gln) [cytoplasm] + 0.017 tRNA(Arg) [cytoplasm] + 0.044 tRNA(Ser) [cytoplasm] + 0.022 tRNA(Thr) [cytoplasm] + 0.026 tRNA(Val) [cytoplasm] + 0.016 tRNA(Trp) [cytoplasm] + 0.035 tRNA(Tyr) [cytoplasm] + 0.544 capacity pm_translation [cytoplasm] + 0.544 ADP [cytoplasm] + 0.0272 capacity pm_folding [cytoplasm] + macromolecule YOR002W (Q12001) [endoplasmic reticulum] | several | - | - | -
V_EC_r_4320: r_4320_enzyme concentration (µmol) | macromolecule YOR002W (Q12001) [endoplasmic reticulum] + 60.444 fwd efficiency r_4320_enzyme [cytoplasm] + 60.444 rev efficiency r_4320_enzyme [cytoplasm] → 0.544 compartment density for er [endoplasmic reticulum] + 0.544 compartment density for cell [cell] | several | - | ALG6 | -
PROD_YOR011W: production reaction for YOR011W (µmol) | 0.089 Ala-tRNA(Ala) [cytoplasm] + 2.788 GTP [cytoplasm] + 9.758 H2O [cytoplasm] + 0.026 Cys-tRNA(Cys) [cytoplasm] + 0.07 Asp-tRNA(Asp) [cytoplasm] + 0.059 Glu-tRNA(Glu) [cytoplasm] + 0.103 Phe-tRNA(Phe) [cytoplasm] + 0.077 Gly-tRNA(Gly) [cytoplasm] + 0.026 His-tRNA(His) [cytoplasm] + 0.094 Ile-tRNA(Ile) [cytoplasm] + 0.083 Lys-tRNA(Lys) [cytoplasm] + 0.145 Leu-tRNA(Leu) [cytoplasm] + 0.027 Met-tRNA(Met) [cytoplasm] + 0.07 Asn-tRNA(Asn) [cytoplasm] + 0.048 Pro-tRNA(Pro) [cytoplasm] + 0.053 Gln-tRNA(Gln) [cytoplasm] + 0.043 Arg-tRNA(Arg) [cytoplasm] + 0.125 Ser-tRNA(Ser) [cytoplasm] + 0.086 Thr-tRNA(Thr) [cytoplasm] + 0.082 Val-tRNA(Val) [cytoplasm] + 0.021 Trp-tRNA(Trp) [cytoplasm] + 0.067 Tyr-tRNA(Tyr) [cytoplasm] + 6.97 ATP [cytoplasm] + 0.001 GPI anchored protein (1 short and 1 long chain FAs) [endoplasmic reticulum] + 0.002 protein N-glycosylated [cell envelope] → 0.089 tRNA(Ala) [cytoplasm] + 2.788 GDP [cytoplasm] + 9.758 phosphate [cytoplasm] + 11.152 H+ [cytoplasm] + 0.026 tRNA(Cys) [cytoplasm] + 0.07 tRNA(Asp) [cytoplasm] + 0.059 tRNA(Glu) [cytoplasm] + 0.103 tRNA(Phe) [cytoplasm] + 0.077 tRNA(Gly) [cytoplasm] + 0.026 tRNA(His) [cytoplasm] + 0.094 tRNA(Ile) [cytoplasm] + 0.083 tRNA(Lys) [cytoplasm] + 0.145 tRNA(Leu) [cytoplasm] + 0.027 tRNA(Met) [cytoplasm] + 0.07 tRNA(Asn) [cytoplasm] + 0.048 tRNA(Pro) [cytoplasm] + 0.053 tRNA(Gln) [cytoplasm] + 0.043 tRNA(Arg) [cytoplasm] + 0.125 tRNA(Ser) [cytoplasm] + 0.086 tRNA(Thr) [cytoplasm] + 0.082 tRNA(Val) [cytoplasm] + 0.021 tRNA(Trp) [cytoplasm] + 0.067 tRNA(Tyr) [cytoplasm] + 1.394 capacity pm_translation [cytoplasm] + 6.97 ADP [cytoplasm] + 0.0697 capacity pm_folding [cytoplasm] + 0.003 protein [endoplasmic reticulum] + 1.394 capacity pm_secretion [cytoplasm] + macromolecule YOR011W (Q08409) [cell envelope] | several | - | - | -
V_EC_tx_zymst_e2ce_iso2: tx_zymst_e2ce_iso2_enzyme concentration (µmol) | macromolecule YOR011W (Q08409) [cell envelope] + 45 fwd efficiency tx_zymst_e2ce_iso2_enzyme [cytoplasm] + 45 rev efficiency tx_zymst_e2ce_iso2_enzyme [cytoplasm] → 1.394 compartment density for ce [cell envelope] + 1.394 compartment density for cell [cell] | several | - | AUS1 | -
V_EC_tx_ergst_ce2c_iso2: tx_ergst_ce2c_iso2_enzyme concentration (µmol) | macromolecule YOR011W (Q08409) [cell envelope] + 45 fwd efficiency tx_ergst_ce2c_iso2_enzyme [cytoplasm] + 45 rev efficiency tx_ergst_ce2c_iso2_enzyme [cytoplasm] → 1.394 compartment density for ce [cell envelope] + 1.394 compartment density for cell [cell] | several | - | AUS1 | -
V_EC_LANOSTt_iso2: LANOSTt_iso2_enzyme concentration (µmol) | macromolecule YOR011W (Q08409) [cell envelope] + 45 rev efficiency LANOSTt_iso2_enzyme [cytoplasm] → 1.394 compartment density for ce [cell envelope] + 1.394 compartment density for cell [cell] | several | - | AUS1 | -
V_EC_ERGSTt_iso2: ERGSTt_iso2_enzyme concentration (µmol) | macromolecule YOR011W (Q08409) [cell envelope] + 45 rev efficiency ERGSTt_iso2_enzyme [cytoplasm] → 1.394 compartment density for ce [cell envelope] + 1.394 compartment density for cell [cell] | several | - | AUS1 | -
V_EC_tx_zymst_ce2c_iso2: tx_zymst_ce2c_iso2_enzyme concentration (µmol) | macromolecule YOR011W (Q08409) [cell envelope] + 45 fwd efficiency tx_zymst_ce2c_iso2_enzyme [cytoplasm] + 45 rev efficiency tx_zymst_ce2c_iso2_enzyme [cytoplasm] → 1.394 compartment density for ce [cell envelope] + 1.394 compartment density for cell [cell] | several | - | AUS1 | -
V_EC_FECOSTt_iso2: FECOSTt_iso2_enzyme concentration (µmol) | macromolecule YOR011W (Q08409) [cell envelope] + 45 rev efficiency FECOSTt_iso2_enzyme [cytoplasm] → 1.394 compartment density for ce [cell envelope] + 1.394 compartment density for cell [cell] | several | - | AUS1 | -
V_EC_tx_fecost_ce2c_iso2: tx_fecost_ce2c_iso2_enzyme concentration (µmol) | macromolecule YOR011W (Q08409) [cell envelope] + 45 fwd efficiency tx_fecost_ce2c_iso2_enzyme [cytoplasm] + 45 rev efficiency tx_fecost_ce2c_iso2_enzyme [cytoplasm] → 1.394 compartment density for ce [cell envelope] + 1.394 compartment density for cell [cell] | several | - | AUS1 | -
V_EC_EPISTt_iso2: EPISTt_iso2_enzyme concentration (µmol) | macromolecule YOR011W (Q08409) [cell envelope] + 45 rev efficiency EPISTt_iso2_enzyme [cytoplasm] → 1.394 compartment density for ce [cell envelope] + 1.394 compartment density for cell [cell] | several | - | AUS1 | -
PROD_YOR025W: production reaction for YOR025W (µmol) | 0.015 Ala-tRNA(Ala) [cytoplasm] + 0.894 GTP [cytoplasm] + 1.341 H2O [cytoplasm] + 0.012 Cys-tRNA(Cys) [cytoplasm] + 0.031 Asp-tRNA(Asp) [cytoplasm] + 0.021 Glu-tRNA(Glu) [cytoplasm] + 0.015 Phe-tRNA(Phe) [cytoplasm] + 0.027 Gly-tRNA(Gly) [cytoplasm] + 0.009 His-tRNA(His) [cytoplasm] + 0.036 Ile-tRNA(Ile) [cytoplasm] + 0.039 Lys-tRNA(Lys) [cytoplasm] + 0.049 Leu-tRNA(Leu) [cytoplasm] + 0.006 Met-tRNA(Met) [cytoplasm] + 0.022 Asn-tRNA(Asn) [cytoplasm] + 0.02 Pro-tRNA(Pro) [cytoplasm] + 0.019 Gln-tRNA(Gln) [cytoplasm] + 0.029 Arg-tRNA(Arg) [cytoplasm] + 0.043 Ser-tRNA(Ser) [cytoplasm] + 0.026 Thr-tRNA(Thr) [cytoplasm] + 0.015 Val-tRNA(Val) [cytoplasm] + 0.006 Trp-tRNA(Trp) [cytoplasm] + 0.007 Tyr-tRNA(Tyr) [cytoplasm] + 0.001 Zn(2+) [cytoplasm] + 0.447 ATP [cytoplasm] → 0.015 tRNA(Ala) [cytoplasm] + 0.894 GDP [cytoplasm] + 1.341 phosphate [cytoplasm] + 1.788 H+ [cytoplasm] + 0.012 tRNA(Cys) [cytoplasm] + 0.031 tRNA(Asp) [cytoplasm] + 0.021 tRNA(Glu) [cytoplasm] + 0.015 tRNA(Phe) [cytoplasm] + 0.027 tRNA(Gly) [cytoplasm] + 0.009 tRNA(His) [cytoplasm] + 0.036 tRNA(Ile) [cytoplasm] + 0.039 tRNA(Lys) [cytoplasm] + 0.049 tRNA(Leu) [cytoplasm] + 0.006 tRNA(Met) [cytoplasm] + 0.022 tRNA(Asn) [cytoplasm] + 0.02 tRNA(Pro) [cytoplasm] + 0.019 tRNA(Gln) [cytoplasm] + 0.029 tRNA(Arg) [cytoplasm] + 0.043 tRNA(Ser) [cytoplasm] + 0.026 tRNA(Thr) [cytoplasm] + 0.015 tRNA(Val) [cytoplasm] + 0.006 tRNA(Trp) [cytoplasm] + 0.007 tRNA(Tyr) [cytoplasm] + 0.447 capacity pm_translation [cytoplasm] + 0.447 ADP [cytoplasm] + 0.02235 capacity pm_folding [cytoplasm] + macromolecule YOR025W (P53687) [nucleus] | several | - | - | -
V_EC_r_0767_iso4: r_0767_iso4_enzyme concentration (µmol) | macromolecule YOR025W (P53687) [nucleus] + 2.16 fwd efficiency r_0767_iso4_enzyme [cytoplasm] → 0.447 compartment density for n [nucleus] + 0.447 compartment density for cell [cell] | several | - | HST3 | -
PROD_YOR040W: production reaction for YOR040W (µmol) | 0.013 Ala-tRNA(Ala) [cytoplasm] + 0.57 GTP [cytoplasm] + 1.14 H2O [cytoplasm] + 0.008 Cys-tRNA(Cys) [cytoplasm] + 0.017 Asp-tRNA(Asp) [cytoplasm] + 0.017 Glu-tRNA(Glu) [cytoplasm] + 0.009 Phe-tRNA(Phe) [cytoplasm] + 0.023 Gly-tRNA(Gly) [cytoplasm] + 0.01 His-tRNA(His) [cytoplasm] + 0.019 Ile-tRNA(Ile) [cytoplasm] + 0.018 Lys-tRNA(Lys) [cytoplasm] + 0.025 Leu-tRNA(Leu) [cytoplasm] + 0.009 Met-tRNA(Met) [cytoplasm] + 0.016 Asn-tRNA(Asn) [cytoplasm] + 0.01 Pro-tRNA(Pro) [cytoplasm] + 0.01 Gln-tRNA(Gln) [cytoplasm] + 0.016 Arg-tRNA(Arg) [cytoplasm] + 0.017 Ser-tRNA(Ser) [cytoplasm] + 0.018 Thr-tRNA(Thr) [cytoplasm] + 0.014 Val-tRNA(Val) [cytoplasm] + 0.003 Trp-tRNA(Trp) [cytoplasm] + 0.013 Tyr-tRNA(Tyr) [cytoplasm] + 0.002 Zn(2+) [cytoplasm] + 0.57 ATP [cytoplasm] + 0.285 ATP [mitochondrion] + 0.285 H2O [mitochondrion] → 0.013 tRNA(Ala) [cytoplasm] + 0.57 GDP [cytoplasm] + 1.14 phosphate [cytoplasm] + 1.425 H+ [cytoplasm] + 0.008 tRNA(Cys) [cytoplasm] + 0.017 tRNA(Asp) [cytoplasm] + 0.017 tRNA(Glu) [cytoplasm] + 0.009 tRNA(Phe) [cytoplasm] + 0.023 tRNA(Gly) [cytoplasm] + 0.01 tRNA(His) [cytoplasm] + 0.019 tRNA(Ile) [cytoplasm] + 0.018 tRNA(Lys) [cytoplasm] + 0.025 tRNA(Leu) [cytoplasm] + 0.009 tRNA(Met) [cytoplasm] + 0.016 tRNA(Asn) [cytoplasm] + 0.01 tRNA(Pro) [cytoplasm] + 0.01 tRNA(Gln) [cytoplasm] + 0.016 tRNA(Arg) [cytoplasm] + 0.017 tRNA(Ser) [cytoplasm] + 0.018 tRNA(Thr) [cytoplasm] + 0.014 tRNA(Val) [cytoplasm] + 0.003 tRNA(Trp) [cytoplasm] + 0.013 tRNA(Tyr) [cytoplasm] + 0.285 capacity pm_translation [cytoplasm] + 0.57 ADP [cytoplasm] + 0.01425 capacity pm_folding [cytoplasm] + 0.01425 capacity pm_tom_translocation [cytoplasm] + 0.285 ADP [mitochondrion] + 0.285 phosphate [mitochondrion] + 0.285 H+ [mitochondrion] + 0.01425 capacity pm_tim23_translocation [cytoplasm] + macromolecule YOR040W (Q12320) [mitochondrion] | several | - | - | -
V_EC_GLYOXm: GLYOXm_enzyme concentration (µmol) | macromolecule YOR040W (Q12320) [mitochondrion] + 76.122 fwd efficiency GLYOXm_enzyme [cytoplasm] → 0.285 compartment density for m [mitochondrion] + 0.285 compartment density for cell [cell] | several | - | GLO4 | -
PROD_YOR045W: production reaction for YOR045W (µmol) | 0.012 Ala-tRNA(Ala) + 0.122 GTP + 0.183 H2O + 0.002 Asp-tRNA(Asp) + 0.001 Glu-tRNA(Glu) + 0.006 Phe-tRNA(Phe) + 0.005 Gly-tRNA(Gly) + 0.002 Ile-tRNA(Ile) + 0.002 Lys-tRNA(Lys) + 0.005 Leu-tRNA(Leu) + 0.005 Met-tRNA(Met) + 0.001 Asn-tRNA(Asn) + 0.006 Pro-tRNA(Pro) + 0.005 Gln-tRNA(Gln) + 0.001 Arg-tRNA(Arg) + 0.004 Ser-tRNA(Ser) + 0.001 Thr-tRNA(Thr) + 0.002 Val-tRNA(Val) + 0.001 Tyr-tRNA(Tyr) + 0.061 ATP → 0.012 tRNA(Ala) + 0.122 GDP + 0.183 phosphate + 0.244 H+ + 0.002 tRNA(Asp) + 0.001 tRNA(Glu) + 0.006 tRNA(Phe) + 0.005 tRNA(Gly) + 0.002 tRNA(Ile) + 0.002 tRNA(Lys) + 0.005 tRNA(Leu) + 0.005 tRNA(Met) + 0.001 tRNA(Asn) + 0.006 tRNA(Pro) + 0.005 tRNA(Gln) + 0.001 tRNA(Arg) + 0.004 tRNA(Ser) + 0.001 tRNA(Thr) + 0.002 tRNA(Val) + 0.001 tRNA(Tyr) + 0.061 capacity pm_translation + 0.061 ADP + 0.00305 capacity pm_folding + macromolecule YOR045W (P33448) | cytoplasm | - | - | -
PROD_YOR054C: production reaction for YOR054C (µmol) | 0.035 Ala-tRNA(Ala) + 1.348 GTP + 2.022 H2O + 0.002 Cys-tRNA(Cys) + 0.085 Asp-tRNA(Asp) + 0.042 Glu-tRNA(Glu) + 0.019 Phe-tRNA(Phe) + 0.042 Gly-tRNA(Gly) + 0.011 His-tRNA(His) + 0.034 Ile-tRNA(Ile) + 0.049 Lys-tRNA(Lys) + 0.04 Leu-tRNA(Leu) + 0.017 Met-tRNA(Met) + 0.048 Asn-tRNA(Asn) + 0.035 Pro-tRNA(Pro) + 0.02 Gln-tRNA(Gln) + 0.024 Arg-tRNA(Arg) + 0.077 Ser-tRNA(Ser) + 0.047 Thr-tRNA(Thr) + 0.036 Val-tRNA(Val) + 0.006 Trp-tRNA(Trp) + 0.005 Tyr-tRNA(Tyr) + 0.674 ATP → 0.035 tRNA(Ala) + 1.348 GDP + 2.022 phosphate + 2.696 H+ + 0.002 tRNA(Cys) + 0.085 tRNA(Asp) + 0.042 tRNA(Glu) + 0.019 tRNA(Phe) + 0.042 tRNA(Gly) + 0.011 tRNA(His) + 0.034 tRNA(Ile) + 0.049 tRNA(Lys) + 0.04 tRNA(Leu) + 0.017 tRNA(Met) + 0.048 tRNA(Asn) + 0.035 tRNA(Pro) + 0.02 tRNA(Gln) + 0.024 tRNA(Arg) + 0.077 tRNA(Ser) + 0.047 tRNA(Thr) + 0.036 tRNA(Val) + 0.006 tRNA(Trp) + 0.005 tRNA(Tyr) + 0.674 capacity pm_translation + 0.674 ADP + 0.0337 capacity pm_folding + macromolecule YOR054C (Q08438) | cytoplasm | - | - | -
PROD_YOR063W: production reaction for YOR063W (µmol) | 0.033 Ala-tRNA(Ala) + 0.774 GTP + 1.161 H2O + 0.002 Cys-tRNA(Cys) + 0.016 Asp-tRNA(Asp) + 0.02 Glu-tRNA(Glu) + 0.015 Phe-tRNA(Phe) + 0.031 Gly-tRNA(Gly) + 0.017 His-tRNA(His) + 0.018 Ile-tRNA(Ile) + 0.043 Lys-tRNA(Lys) + 0.021 Leu-tRNA(Leu) + 0.007 Met-tRNA(Met) + 0.008 Asn-tRNA(Asn) + 0.014 Pro-tRNA(Pro) + 0.007 Gln-tRNA(Gln) + 0.033 Arg-tRNA(Arg) + 0.021 Ser-tRNA(Ser) + 0.027 Thr-tRNA(Thr) + 0.035 Val-tRNA(Val) + 0.007 Trp-tRNA(Trp) + 0.012 Tyr-tRNA(Tyr) + 0.387 ATP → 0.033 tRNA(Ala) + 0.774 GDP + 1.161 phosphate + 1.548 H+ + 0.002 tRNA(Cys) + 0.016 tRNA(Asp) + 0.02 tRNA(Glu) + 0.015 tRNA(Phe) + 0.031 tRNA(Gly) + 0.017 tRNA(His) + 0.018 tRNA(Ile) + 0.043 tRNA(Lys) + 0.021 tRNA(Leu) + 0.007 tRNA(Met) + 0.008 tRNA(Asn) + 0.014 tRNA(Pro) + 0.007 tRNA(Gln) + 0.033 tRNA(Arg) + 0.021 tRNA(Ser) + 0.027 tRNA(Thr) + 0.035 tRNA(Val) + 0.007 tRNA(Trp) + 0.012 tRNA(Tyr) + 0.387 capacity pm_translation + 0.387 ADP + 0.01935 capacity pm_folding + macromolecule YOR063W (P14126) | cytoplasm | - | - | -
PROD_YOR065W: production reaction for YOR065W (µmol) | 0.036 Ala-tRNA(Ala) [cytoplasm] + 0.618 GTP [cytoplasm] + 1.236 H2O [cytoplasm] + 0.004 Cys-tRNA(Cys) [cytoplasm] + 0.015 Asp-tRNA(Asp) [cytoplasm] + 0.018 Glu-tRNA(Glu) [cytoplasm] + 0.012 Phe-tRNA(Phe) [cytoplasm] + 0.022 Gly-tRNA(Gly) [cytoplasm] + 0.008 His-tRNA(His) [cytoplasm] + 0.01 Ile-tRNA(Ile) [cytoplasm] + 0.019 Lys-tRNA(Lys) [cytoplasm] + 0.025 Leu-tRNA(Leu) [cytoplasm] + 0.006 Met-tRNA(Met) [cytoplasm] + 0.011 Asn-tRNA(Asn) [cytoplasm] + 0.022 Pro-tRNA(Pro) [cytoplasm] + 0.007 Gln-tRNA(Gln) [cytoplasm] + 0.016 Arg-tRNA(Arg) [cytoplasm] + 0.022 Ser-tRNA(Ser) [cytoplasm] + 0.02 Thr-tRNA(Thr) [cytoplasm] + 0.016 Val-tRNA(Val) [cytoplasm] + 0.006 Trp-tRNA(Trp) [cytoplasm] + 0.014 Tyr-tRNA(Tyr) [cytoplasm] + 0.001 heme a [cytoplasm] + 0.618 ATP [cytoplasm] + 0.309 ATP [mitochondrion] + 0.309 H2O [mitochondrion] → 0.036 tRNA(Ala) [cytoplasm] + 0.618 GDP [cytoplasm] + 1.236 phosphate [cytoplasm] + 1.545 H+ [cytoplasm] + 0.004 tRNA(Cys) [cytoplasm] + 0.015 tRNA(Asp) [cytoplasm] + 0.018 tRNA(Glu) [cytoplasm] + 0.012 tRNA(Phe) [cytoplasm] + 0.022 tRNA(Gly) [cytoplasm] + 0.008 tRNA(His) [cytoplasm] + 0.01 tRNA(Ile) [cytoplasm] + 0.019 tRNA(Lys) [cytoplasm] + 0.025 tRNA(Leu) [cytoplasm] + 0.006 tRNA(Met) [cytoplasm] + 0.011 tRNA(Asn) [cytoplasm] + 0.022 tRNA(Pro) [cytoplasm] + 0.007 tRNA(Gln) [cytoplasm] + 0.016 tRNA(Arg) [cytoplasm] + 0.022 tRNA(Ser) [cytoplasm] + 0.02 tRNA(Thr) [cytoplasm] + 0.016 tRNA(Val) [cytoplasm] + 0.006 tRNA(Trp) [cytoplasm] + 0.014 tRNA(Tyr) [cytoplasm] + 0.309 capacity pm_translation [cytoplasm] + 0.618 ADP [cytoplasm] + 0.01545 capacity pm_folding [cytoplasm] + 0.01545 capacity pm_tom_translocation [cytoplasm] + 0.309 ADP [mitochondrion] + 0.309 phosphate [mitochondrion] + 0.309 H+ [mitochondrion] + 0.01545 capacity pm_tim22_translocation [cytoplasm] + macromolecule YOR065W (P07143) [mitochondrial membrane] | several | - | - | -
PROD_YOR067C: production reaction for YOR067C (µmol) | 0.032 Ala-tRNA(Ala) [cytoplasm] + 1.154 GTP [cytoplasm] + 1.731 H2O [cytoplasm] + 0.008 Cys-tRNA(Cys) [cytoplasm] + 0.019 Asp-tRNA(Asp) [cytoplasm] + 0.016 Glu-tRNA(Glu) [cytoplasm] + 0.06 Phe-tRNA(Phe) [cytoplasm] + 0.021 Gly-tRNA(Gly) [cytoplasm] + 0.01 His-tRNA(His) [cytoplasm] + 0.048 Ile-tRNA(Ile) [cytoplasm] + 0.038 Lys-tRNA(Lys) [cytoplasm] + 0.081 Leu-tRNA(Leu) [cytoplasm] + 0.008 Met-tRNA(Met) [cytoplasm] + 0.019 Asn-tRNA(Asn) [cytoplasm] + 0.026 Pro-tRNA(Pro) [cytoplasm] + 0.017 Gln-tRNA(Gln) [cytoplasm] + 0.021 Arg-tRNA(Arg) [cytoplasm] + 0.037 Ser-tRNA(Ser) [cytoplasm] + 0.031 Thr-tRNA(Thr) [cytoplasm] + 0.041 Val-tRNA(Val) [cytoplasm] + 0.015 Trp-tRNA(Trp) [cytoplasm] + 0.029 Tyr-tRNA(Tyr) [cytoplasm] + 0.577 ATP [cytoplasm] → 0.032 tRNA(Ala) [cytoplasm] + 1.154 GDP [cytoplasm] + 1.731 phosphate [cytoplasm] + 2.308 H+ [cytoplasm] + 0.008 tRNA(Cys) [cytoplasm] + 0.019 tRNA(Asp) [cytoplasm] + 0.016 tRNA(Glu) [cytoplasm] + 0.06 tRNA(Phe) [cytoplasm] + 0.021 tRNA(Gly) [cytoplasm] + 0.01 tRNA(His) [cytoplasm] + 0.048 tRNA(Ile) [cytoplasm] + 0.038 tRNA(Lys) [cytoplasm] + 0.081 tRNA(Leu) [cytoplasm] + 0.008 tRNA(Met) [cytoplasm] + 0.019 tRNA(Asn) [cytoplasm] + 0.026 tRNA(Pro) [cytoplasm] + 0.017 tRNA(Gln) [cytoplasm] + 0.021 tRNA(Arg) [cytoplasm] + 0.037 tRNA(Ser) [cytoplasm] + 0.031 tRNA(Thr) [cytoplasm] + 0.041 tRNA(Val) [cytoplasm] + 0.015 tRNA(Trp) [cytoplasm] + 0.029 tRNA(Tyr) [cytoplasm] + 0.577 capacity pm_translation [cytoplasm] + 0.577 ADP [cytoplasm] + 0.02885 capacity pm_folding [cytoplasm] + macromolecule YOR067C (P40351) [endoplasmic reticulum] | several | - | - | -
V_EC_r_4321: r_4321_enzyme concentration (µmol) | macromolecule YOR067C (P40351) [endoplasmic reticulum] + 70.866 fwd efficiency r_4321_enzyme [cytoplasm] + 70.866 rev efficiency r_4321_enzyme [cytoplasm] → 0.577 compartment density for er [endoplasmic reticulum] + 0.577 compartment density for cell [cell] | several | - | ALG8 | -
PROD_YOR071C: production reaction for YOR071C (µmol) | 0.041 Ala-tRNA(Ala) [cytoplasm] + 1.196 GTP [cytoplasm] + 4.186 H2O [cytoplasm] + 0.015 Cys-tRNA(Cys) [cytoplasm] + 0.019 Asp-tRNA(Asp) [cytoplasm] + 0.019 Glu-tRNA(Glu) [cytoplasm] + 0.046 Phe-tRNA(Phe) [cytoplasm] + 0.045 Gly-tRNA(Gly) [cytoplasm] + 0.011 His-tRNA(His) [cytoplasm] + 0.046 Ile-tRNA(Ile) [cytoplasm] + 0.025 Lys-tRNA(Lys) [cytoplasm] + 0.045 Leu-tRNA(Leu) [cytoplasm] + 0.021 Met-tRNA(Met) [cytoplasm] + 0.029 Asn-tRNA(Asn) [cytoplasm] + 0.021 Pro-tRNA(Pro) [cytoplasm] + 0.011 Gln-tRNA(Gln) [cytoplasm] + 0.015 Arg-tRNA(Arg) [cytoplasm] + 0.061 Ser-tRNA(Ser) [cytoplasm] + 0.04 Thr-tRNA(Thr) [cytoplasm] + 0.036 Val-tRNA(Val) [cytoplasm] + 0.02 Trp-tRNA(Trp) [cytoplasm] + 0.032 Tyr-tRNA(Tyr) [cytoplasm] + 2.99 ATP [cytoplasm] + 0.001 GPI anchored protein (1 short and 1 long chain FAs) [endoplasmic reticulum] + 0.002 protein N-glycosylated [cell envelope] → 0.041 tRNA(Ala) [cytoplasm] + 1.196 GDP [cytoplasm] + 4.186 phosphate [cytoplasm] + 4.784 H+ [cytoplasm] + 0.015 tRNA(Cys) [cytoplasm] + 0.019 tRNA(Asp) [cytoplasm] + 0.019 tRNA(Glu) [cytoplasm] + 0.046 tRNA(Phe) [cytoplasm] + 0.045 tRNA(Gly) [cytoplasm] + 0.011 tRNA(His) [cytoplasm] + 0.046 tRNA(Ile) [cytoplasm] + 0.025 tRNA(Lys) [cytoplasm] + 0.045 tRNA(Leu) [cytoplasm] + 0.021 tRNA(Met) [cytoplasm] + 0.029 tRNA(Asn) [cytoplasm] + 0.021 tRNA(Pro) [cytoplasm] + 0.011 tRNA(Gln) [cytoplasm] + 0.015 tRNA(Arg) [cytoplasm] + 0.061 tRNA(Ser) [cytoplasm] + 0.04 tRNA(Thr) [cytoplasm] + 0.036 tRNA(Val) [cytoplasm] + 0.02 tRNA(Trp) [cytoplasm] + 0.032 tRNA(Tyr) [cytoplasm] + 0.598 capacity pm_translation [cytoplasm] + 2.99 ADP [cytoplasm] + 0.0299 capacity pm_folding [cytoplasm] + 0.003 protein [endoplasmic reticulum] + 0.598 capacity pm_secretion [cytoplasm] + macromolecule YOR071C (Q08485) [cell envelope] | several | - | - | -
V_EC_THMt2_iso2: THMt2_iso2_enzyme concentration (µmol) | macromolecule YOR071C (Q08485) [cell envelope] + 0.00178218 fwd efficiency THMt2_iso2_enzyme [cytoplasm] → 0.598 compartment density for ce [cell envelope] + 0.598 compartment density for cell [cell] | several | - | NRT1 | -
PROD_YOR074C: production reaction for YOR074C (µmol) | 0.012 Ala-tRNA(Ala) + 0.608 GTP + 0.912 H2O + 0.005 Cys-tRNA(Cys) + 0.03 Asp-tRNA(Asp) + 0.015 Glu-tRNA(Glu) + 0.018 Phe-tRNA(Phe) + 0.023 Gly-tRNA(Gly) + 0.007 His-tRNA(His) + 0.019 Ile-tRNA(Ile) + 0.026 Lys-tRNA(Lys) + 0.029 Leu-tRNA(Leu) + 0.01 Met-tRNA(Met) + 0.008 Asn-tRNA(Asn) + 0.018 Pro-tRNA(Pro) + 0.011 Gln-tRNA(Gln) + 0.018 Arg-tRNA(Arg) + 0.012 Ser-tRNA(Ser) + 0.016 Thr-tRNA(Thr) + 0.012 Val-tRNA(Val) + 0.004 Trp-tRNA(Trp) + 0.011 Tyr-tRNA(Tyr) + 0.304 ATP → 0.012 tRNA(Ala) + 0.608 GDP + 0.912 phosphate + 1.216 H+ + 0.005 tRNA(Cys) + 0.03 tRNA(Asp) + 0.015 tRNA(Glu) + 0.018 tRNA(Phe) + 0.023 tRNA(Gly) + 0.007 tRNA(His) + 0.019 tRNA(Ile) + 0.026 tRNA(Lys) + 0.029 tRNA(Leu) + 0.01 tRNA(Met) + 0.008 tRNA(Asn) + 0.018 tRNA(Pro) + 0.011 tRNA(Gln) + 0.018 tRNA(Arg) + 0.012 tRNA(Ser) + 0.016 tRNA(Thr) + 0.012 tRNA(Val) + 0.004 tRNA(Trp) + 0.011 tRNA(Tyr) + 0.304 capacity pm_translation + 0.304 ADP + 0.0152 capacity pm_folding + macromolecule YOR074C (P06785) | cytoplasm | - | - | -
V_EC_TMDS: TMDS_enzyme concentration (µmol) | 2 macromolecule YOR074C (P06785) [cytoplasm] + 31.7382 fwd efficiency TMDS_enzyme [cytoplasm] → 0.608 compartment density for c [cytoplasm] + 0.608 compartment density for cell [cell] | several | - | CDC21 | -
PROD_YOR081C: production reaction for YOR081C (µmol) | 0.034 Ala-tRNA(Ala) [cytoplasm] + 1.498 GTP [cytoplasm] + 2.247 H2O [cytoplasm] + 0.007 Cys-tRNA(Cys) [cytoplasm] + 0.033 Asp-tRNA(Asp) [cytoplasm] + 0.03 Glu-tRNA(Glu) [cytoplasm] + 0.042 Phe-tRNA(Phe) [cytoplasm] + 0.03 Gly-tRNA(Gly) [cytoplasm] + 0.021 His-tRNA(His) [cytoplasm] + 0.051 Ile-tRNA(Ile) [cytoplasm] + 0.048 Lys-tRNA(Lys) [cytoplasm] + 0.085 Leu-tRNA(Leu) [cytoplasm] + 0.022 Met-tRNA(Met) [cytoplasm] + 0.057 Asn-tRNA(Asn) [cytoplasm] + 0.039 Pro-tRNA(Pro) [cytoplasm] + 0.034 Gln-tRNA(Gln) [cytoplasm] + 0.029 Arg-tRNA(Arg) [cytoplasm] + 0.086 Ser-tRNA(Ser) [cytoplasm] + 0.048 Thr-tRNA(Thr) [cytoplasm] + 0.026 Val-tRNA(Val) [cytoplasm] + 0.008 Trp-tRNA(Trp) [cytoplasm] + 0.019 Tyr-tRNA(Tyr) [cytoplasm] + 0.749 ATP [cytoplasm] → 0.034 tRNA(Ala) [cytoplasm] + 1.498 GDP [cytoplasm] + 2.247 phosphate [cytoplasm] + 2.996 H+ [cytoplasm] + 0.007 tRNA(Cys) [cytoplasm] + 0.033 tRNA(Asp) [cytoplasm] + 0.03 tRNA(Glu) [cytoplasm] + 0.042 tRNA(Phe) [cytoplasm] + 0.03 tRNA(Gly) [cytoplasm] + 0.021 tRNA(His) [cytoplasm] + 0.051 tRNA(Ile) [cytoplasm] + 0.048 tRNA(Lys) [cytoplasm] + 0.085 tRNA(Leu) [cytoplasm] + 0.022 tRNA(Met) [cytoplasm] + 0.057 tRNA(Asn) [cytoplasm] + 0.039 tRNA(Pro) [cytoplasm] + 0.034 tRNA(Gln) [cytoplasm] + 0.029 tRNA(Arg) [cytoplasm] + 0.086 tRNA(Ser) [cytoplasm] + 0.048 tRNA(Thr) [cytoplasm] + 0.026 tRNA(Val) [cytoplasm] + 0.008 tRNA(Trp) [cytoplasm] + 0.019 tRNA(Tyr) [cytoplasm] + 0.749 capacity pm_translation [cytoplasm] + 0.749 ADP [cytoplasm] + 0.03745 capacity pm_folding [cytoplasm] + macromolecule YOR081C (Q12043) [lipid particle] | several | - | - | -
V_EC_r_3275_iso4: r_3275_iso4_enzyme concentration (µmol) | macromolecule YOR081C (Q12043) [lipid particle] + 37.494 fwd efficiency r_3275_iso4_enzyme [cytoplasm] → 0.749 compartment density for lp [lipid particle] + 0.749 compartment density for cell [cell] | several | - | TGL5 | -
V_EC_r_2342_iso3: r_2342_iso3_enzyme concentration (µmol) | macromolecule YOR081C (Q12043) [lipid particle] + 17.8447 fwd efficiency r_2342_iso3_enzyme [cytoplasm] → 0.749 compartment density for lp [lipid particle] + 0.749 compartment density for cell [cell] | several | - | TGL5 | -
V_EC_r_3276_iso4: r_3276_iso4_enzyme concentration (µmol) | macromolecule YOR081C (Q12043) [lipid particle] + 37.494 fwd efficiency r_3276_iso4_enzyme [cytoplasm] → 0.749 compartment density for lp [lipid particle] + 0.749 compartment density for cell [cell] | several | - | TGL5 | -
V_EC_r_3287_iso4: r_3287_iso4_enzyme concentration (µmol) | macromolecule YOR081C (Q12043) [lipid particle] + 37.494 fwd efficiency r_3287_iso4_enzyme [cytoplasm] → 0.749 compartment density for lp [lipid particle] + 0.749 compartment density for cell [cell] | several | - | TGL5 | -
V_EC_r_3282_iso4: r_3282_iso4_enzyme concentration (µmol) | macromolecule YOR081C (Q12043) [lipid particle] + 37.494 fwd efficiency r_3282_iso4_enzyme [cytoplasm] → 0.749 compartment density for lp [lipid particle] + 0.749 compartment density for cell [cell] | several | - | TGL5 | -
V_EC_r_3288_iso4: r_3288_iso4_enzyme concentration (µmol) | macromolecule YOR081C (Q12043) [lipid particle] + 37.494 fwd efficiency r_3288_iso4_enzyme [cytoplasm] → 0.749 compartment density for lp [lipid particle] + 0.749 compartment density for cell [cell] | several | - | TGL5 | -
V_EC_r_3277_iso4: r_3277_iso4_enzyme concentration (µmol) | macromolecule YOR081C (Q12043) [lipid particle] + 37.494 fwd efficiency r_3277_iso4_enzyme [cytoplasm] → 0.749 compartment density for lp [lipid particle] + 0.749 compartment density for cell [cell] | several | - | TGL5 | -
V_EC_r_3295_iso4: r_3295_iso4_enzyme concentration (µmol) | macromolecule YOR081C (Q12043) [lipid particle] + 37.494 fwd efficiency r_3295_iso4_enzyme [cytoplasm] → 0.749 compartment density for lp [lipid particle] + 0.749 compartment density for cell [cell] | several | - | TGL5 | -
V_EC_r_3264_iso5: r_3264_iso5_enzyme concentration (µmol) | macromolecule YOR081C (Q12043) [lipid particle] + 37.494 fwd efficiency r_3264_iso5_enzyme [cytoplasm] → 0.749 compartment density for lp [lipid particle] + 0.749 compartment density for cell [cell] | several | - | TGL5 | -
V_EC_r_3267_iso4: r_3267_iso4_enzyme concentration (µmol) | macromolecule YOR081C (Q12043) [lipid particle] + 37.494 fwd efficiency r_3267_iso4_enzyme [cytoplasm] → 0.749 compartment density for lp [lipid particle] + 0.749 compartment density for cell [cell] | several | - | TGL5 | -
V_EC_r_3292_iso4: r_3292_iso4_enzyme concentration (µmol) | macromolecule YOR081C (Q12043) [lipid particle] + 37.494 fwd efficiency r_3292_iso4_enzyme [cytoplasm] → 0.749 compartment density for lp [lipid particle] + 0.749 compartment density for cell [cell] | several | - | TGL5 | -
V_EC_r_3278_iso4: r_3278_iso4_enzyme concentration (µmol) | macromolecule YOR081C (Q12043) [lipid particle] + 37.494 fwd efficiency r_3278_iso4_enzyme [cytoplasm] → 0.749 compartment density for lp [lipid particle] + 0.749 compartment density for cell [cell] | several | - | TGL5 | -
V_EC_r_3266_iso4: r_3266_iso4_enzyme concentration (µmol) | macromolecule YOR081C (Q12043) [lipid particle] + 37.494 fwd efficiency r_3266_iso4_enzyme [cytoplasm] → 0.749 compartment density for lp [lipid particle] + 0.749 compartment density for cell [cell] | several | - | TGL5 | -
V_EC_r_3265_iso4: r_3265_iso4_enzyme concentration (µmol) | macromolecule YOR081C (Q12043) [lipid particle] + 37.494 fwd efficiency r_3265_iso4_enzyme [cytoplasm] → 0.749 compartment density for lp [lipid particle] + 0.749 compartment density for cell [cell] | several | - | TGL5 | -
V_EC_r_3294_iso4: r_3294_iso4_enzyme concentration (µmol) | macromolecule YOR081C (Q12043) [lipid particle] + 37.494 fwd efficiency r_3294_iso4_enzyme [cytoplasm] → 0.749 compartment density for lp [lipid particle] + 0.749 compartment density for cell [cell] | several | - | TGL5 | -
V_EC_r_3280_iso4: r_3280_iso4_enzyme concentration (µmol) | macromolecule YOR081C (Q12043) [lipid particle] + 37.494 fwd efficiency r_3280_iso4_enzyme [cytoplasm] → 0.749 compartment density for lp [lipid particle] + 0.749 compartment density for cell [cell] | several | - | TGL5 | -
V_EC_r_3269_iso4: r_3269_iso4_enzyme concentration (µmol) | macromolecule YOR081C (Q12043) [lipid particle] + 37.494 fwd efficiency r_3269_iso4_enzyme [cytoplasm] → 0.749 compartment density for lp [lipid particle] + 0.749 compartment density for cell [cell] | several | - | TGL5 | -
V_EC_r_3271_iso4: r_3271_iso4_enzyme concentration (µmol) | macromolecule YOR081C (Q12043) [lipid particle] + 37.494 fwd efficiency r_3271_iso4_enzyme [cytoplasm] → 0.749 compartment density for lp [lipid particle] + 0.749 compartment density for cell [cell] | several | - | TGL5 | -
V_EC_r_3281_iso4: r_3281_iso4_enzyme concentration (µmol) | macromolecule YOR081C (Q12043) [lipid particle] + 37.494 fwd efficiency r_3281_iso4_enzyme [cytoplasm] → 0.749 compartment density for lp [lipid particle] + 0.749 compartment density for cell [cell] | several | - | TGL5 | -
V_EC_r_3274_iso4: r_3274_iso4_enzyme concentration (µmol) | macromolecule YOR081C (Q12043) [lipid particle] + 37.494 fwd efficiency r_3274_iso4_enzyme [cytoplasm] → 0.749 compartment density for lp [lipid particle] + 0.749 compartment density for cell [cell] | several | - | TGL5 | -
V_EC_r_3285_iso4: r_3285_iso4_enzyme concentration (µmol) | macromolecule YOR081C (Q12043) [lipid particle] + 37.494 fwd efficiency r_3285_iso4_enzyme [cytoplasm] → 0.749 compartment density for lp [lipid particle] + 0.749 compartment density for cell [cell] | several | - | TGL5 | -
V_EC_r_3291_iso4: r_3291_iso4_enzyme concentration (µmol) | macromolecule YOR081C (Q12043) [lipid particle] + 37.494 fwd efficiency r_3291_iso4_enzyme [cytoplasm] → 0.749 compartment density for lp [lipid particle] + 0.749 compartment density for cell [cell] | several | - | TGL5 | -
V_EC_r_2340_iso3: r_2340_iso3_enzyme concentration (µmol) | macromolecule YOR081C (Q12043) [lipid particle] + 16.8747 fwd efficiency r_2340_iso3_enzyme [cytoplasm] → 0.749 compartment density for lp [lipid particle] + 0.749 compartment density for cell [cell] | several | - | TGL5 | -
V_EC_r_3279_iso4: r_3279_iso4_enzyme concentration (µmol) | macromolecule YOR081C (Q12043) [lipid particle] + 37.494 fwd efficiency r_3279_iso4_enzyme [cytoplasm] → 0.749 compartment density for lp [lipid particle] + 0.749 compartment density for cell [cell] | several | - | TGL5 | -
V_EC_r_2341_iso3: r_2341_iso3_enzyme concentration (µmol) | macromolecule YOR081C (Q12043) [lipid particle] + 17.8447 fwd efficiency r_2341_iso3_enzyme [cytoplasm] → 0.749 compartment density for lp [lipid particle] + 0.749 compartment density for cell [cell] | several | - | TGL5 | -
V_EC_r_3270_iso4: r_3270_iso4_enzyme concentration (µmol) | macromolecule YOR081C (Q12043) [lipid particle] + 37.494 fwd efficiency r_3270_iso4_enzyme [cytoplasm] → 0.749 compartment density for lp [lipid particle] + 0.749 compartment density for cell [cell] | several | - | TGL5 | -
V_EC_r_3272_iso4: r_3272_iso4_enzyme concentration (µmol) | macromolecule YOR081C (Q12043) [lipid particle] + 37.494 fwd efficiency r_3272_iso4_enzyme [cytoplasm] → 0.749 compartment density for lp [lipid particle] + 0.749 compartment density for cell [cell] | several | - | TGL5 | -
V_EC_r_3283_iso4: r_3283_iso4_enzyme concentration (µmol) | macromolecule YOR081C (Q12043) [lipid particle] + 37.494 fwd efficiency r_3283_iso4_enzyme [cytoplasm] → 0.749 compartment density for lp [lipid particle] + 0.749 compartment density for cell [cell] | several | - | TGL5 | -
V_EC_r_3268_iso4: r_3268_iso4_enzyme concentration (µmol) | macromolecule YOR081C (Q12043) [lipid particle] + 37.494 fwd efficiency r_3268_iso4_enzyme [cytoplasm] → 0.749 compartment density for lp [lipid particle] + 0.749 compartment density for cell [cell] | several | - | TGL5 | -